Biosynthesis of secondary metabolites - Oleiphilus messinensis (part 2 of 3)
KEGG pathway ome01110
Organism: Oleiphilus messinensis (Prokaryotes > Bacteria > other Gammaproteobacteria > Oleiphilus)
Projected from a reference pathway through KEGG orthologs, so not all of it need apply to this organism.

Menaquinone biosynthesis, chorismate (+ polyprenyl-PP) => menaquinol (module M00116, partly present)
(3) 2-Succinyl-5-enolpyruvyl-6-hydroxy-3-cyclohexene-1-carboxylate <=> (1R,6R)-6-Hydroxy-2-succinylcyclohexa-2,4-diene-1-carboxylate. Reaction R08166. No gene is listed for this step.
(4) (1R,6R)-6-Hydroxy-2-succinylcyclohexa-2,4-diene-1-carboxylate <=> 2-Succinylbenzoate. 2-Succinylbenzoate + H2O <=> (1R,6R)-6-Hydroxy-2-succinylcyclohexa-2,4-diene-1-carboxylate (R04031, EC 4.2.1.113). Catalysed by o-succinylbenzoate synthase: OLMES_2008.
(5) 2-Succinylbenzoate <=> 2-Succinylbenzoyl-CoA. ATP + 2-Succinylbenzoate + CoA <=> AMP + Diphosphate + 2-Succinylbenzoyl-CoA (R04030, EC 6.2.1.26). Catalysed by o-succinylbenzoate---CoA ligase: OLMES_2013.
(6) 2-Succinylbenzoyl-CoA <=> 1,4-Dihydroxy-2-naphthoyl-CoA. 2-Succinylbenzoyl-CoA <=> 1,4-Dihydroxy-2-naphthoyl-CoA + H2O (R07263, EC 4.1.3.36). Catalysed by naphthoate synthase: OLMES_2007.
(7) 1,4-Dihydroxy-2-naphthoyl-CoA <=> 1,4-Dihydroxy-2-naphthoate. Reaction R07262. No gene is listed for this step.
(8) 1,4-Dihydroxy-2-naphthoate + all-trans-Polyprenyl diphosphate <=> Demethylmenaquinol. all-trans-Polyprenyl diphosphate + 1,4-Dihydroxy-2-naphthoate <=> Demethylmenaquinol + Diphosphate + CO2 (R10757, EC 2.5.1.74). Catalysed by 1,4-dihydroxy-2-naphthoate polyprenyltransferase: OLMES_1999.
(9) Demethylmenaquinol <=> Menaquinol. Demethylmenaquinol + S-Adenosyl-L-methionine <=> Menaquinol + S-Adenosyl-L-homocysteine (R09736, EC 2.1.1.163). Catalysed by demethylmenaquinone methyltransferase / 2-methoxy-6-polyprenyl-1,4-benzoquinol methylase: OLMES_1004.

Petrobactin biosynthesis, spermidine => petrobactin (module M01060, partly present)
(1) 3-Dehydroshikimate <=> 3,4-Dihydroxybenzoate. 3-Dehydroshikimate <=> 3,4-Dihydroxybenzoate + H2O (R01627, EC 4.2.1.118). Catalysed by 3-dehydroshikimate dehydratase: OLMES_0539.
(2) 3,4-Dihydroxybenzoate => (3,4-Dihydroxybenzoyl)adenylate. ATP + 3,4-Dihydroxybenzoate <=> Diphosphate + (3,4-Dihydroxybenzoyl)adenylate (R12576, EC 6.2.1.62). Catalysed by 3,4-dihydroxybenzoate---[aryl-carrier protein] ligase: OLMES_0537.
(3) (3,4-Dihydroxybenzoyl)adenylate => 3,4-Dihydroxybenzoyl-[aryl-carrier protein]. (3,4-Dihydroxybenzoyl)adenylate + Aryl-carrier protein <=> AMP + 3,4-Dihydroxybenzoyl-[aryl-carrier protein] (R12577, EC 6.2.1.62). Catalysed by 3,4-dihydroxybenzoate---[aryl-carrier protein] ligase: OLMES_0537.
(4) New starting compound: Spermidine + Citrate => N-Citryl-spermidine. Spermidine + Citrate + ATP <=> N-Citryl-spermidine + AMP + Diphosphate (R12596, EC 6.3.2.-). Catalysed by spermidine-citrate ligase: OLMES_0535.
(5) N-Citryl-spermidine => N8,N'8-Citryl-bis(spermidine). N-Citryl-spermidine + Spermidine + ATP <=> N8,N'8-Citryl-bis(spermidine) + AMP + Diphosphate (R12598, EC 6.3.2.-). Catalysed by 3,4-dihydroxybenzoyl-citryl-spermidine/N-citryl-spermidine--spermidine ligase: OLMES_0536.
(6) N8,N'8-Citryl-bis(spermidine) => N1-(3,4-Dihydroxybenzoyl)-N8,N'8-citryl-bis(spermidine). N8,N'8-Citryl-bis(spermidine) + 3,4-Dihydroxybenzoyl-[aryl-carrier protein] <=> N1-(3,4-Dihydroxybenzoyl)-N8,N'8-citryl-bis(spermidine) + Aryl-carrier protein (R12600). Catalysed by petrobactin synthase: OLMES_0538.
(7) From the product of step 4: N-Citryl-spermidine + 3,4-Dihydroxybenzoyl-[aryl-carrier protein] => N1-(3,4-Dihydroxybenzoyl)-N8-citryl spermidine. N-Citryl-spermidine + 3,4-Dihydroxybenzoyl-[aryl-carrier protein] <=> N1-(3,4-Dihydroxybenzoyl)-N8-citryl spermidine + Aryl-carrier protein (R12597). Catalysed by petrobactin synthase: OLMES_0538.
(8) N1-(3,4-Dihydroxybenzoyl)-N8-citryl spermidine => N1-(3,4-Dihydroxybenzoyl)-N8,N'8-citryl-bis(spermidine). N1-(3,4-Dihydroxybenzoyl)-N8-citryl spermidine + Spermidine + ATP <=> N1-(3,4-Dihydroxybenzoyl)-N8,N'8-citryl-bis(spermidine) + AMP + Diphosphate (R12599, EC 6.3.2.-). Catalysed by 3,4-dihydroxybenzoyl-citryl-spermidine/N-citryl-spermidine--spermidine ligase: OLMES_0536.
(9) N1-(3,4-Dihydroxybenzoyl)-N8,N'8-citryl-bis(spermidine) => Petrobactin. N1-(3,4-Dihydroxybenzoyl)-N8,N'8-citryl-bis(spermidine) + 3,4-Dihydroxybenzoyl-[aryl-carrier protein] <=> Petrobactin + Aryl-carrier protein (R12601). Catalysed by petrobactin synthase: OLMES_0538.

Pantothenate biosynthesis, valine/L-aspartate => pantothenate (module M00119, partly present)
(1) L-Valine <=> 3-Methyl-2-oxobutanoic acid. Reaction R01214 (OLMES_0747, OLMES_1049), as in step 5 of module M00019.
(2) 3-Methyl-2-oxobutanoic acid <=> 2-Dehydropantoate. 5,10-Methylenetetrahydrofolate + 3-Methyl-2-oxobutanoic acid + H2O <=> Tetrahydrofolate + 2-Dehydropantoate (R01226, EC 2.1.2.11). Catalysed by 3-methyl-2-oxobutanoate hydroxymethyltransferase: OLMES_4603.
(3) 2-Dehydropantoate <=> (R)-Pantoate. (R)-Pantoate + NADP+ <=> 2-Dehydropantoate + NADPH + H+ (R02472, EC 1.1.1.169). Catalysed by 2-dehydropantoate 2-reductase: OLMES_0607, OLMES_3594.
(4) New starting compound: L-Aspartate <=> beta-Alanine. L-Aspartate <=> beta-Alanine + CO2 (R00489, EC 4.1.1.15). Catalysed by glutamate decarboxylase: OLMES_4752.
(5) (R)-Pantoate + beta-Alanine <=> Pantothenate. ATP + (R)-Pantoate + beta-Alanine <=> AMP + Diphosphate + Pantothenate (R02473, EC 6.3.2.1). Catalysed by pantoate--beta-alanine ligase: OLMES_4604.

Ornithine-ammonia cycle (module M00978, partly present)
(1) Ammonia <=> L-Glutamine. ATP + L-Glutamate + Ammonia <=> ADP + Orthophosphate + L-Glutamine (R00253, EC 6.3.1.2). Catalysed by glutamine synthetase: OLMES_0736.
(2) L-Glutamine <=> Carbamoyl phosphate. 2 ATP + L-Glutamine + HCO3- + H2O <=> 2 ADP + Orthophosphate + L-Glutamate + Carbamoyl phosphate (R00575, EC 6.3.5.5). Catalysed by carbamoyl-phosphate synthase large subunit: OLMES_1488, OLMES_5582; carbamoyl-phosphate synthase small subunit: OLMES_1487.
(3) Carbamoyl phosphate <=> L-Citrulline. Carbamoyl phosphate + L-Ornithine <=> Orthophosphate + L-Citrulline (R01398, EC 2.1.3.3). Catalysed by ornithine carbamoyltransferase: OLMES_1210.
(4) L-Citrulline <=> N-(L-Arginino)succinate. ATP + L-Citrulline + L-Aspartate <=> AMP + Diphosphate + N-(L-Arginino)succinate (R01954, EC 6.3.4.5). Catalysed by argininosuccinate synthase: OLMES_3481.
(5) N-(L-Arginino)succinate <=> L-Arginine. N-(L-Arginino)succinate <=> Fumarate + L-Arginine (R01086, EC 4.3.2.1). Catalysed by argininosuccinate lyase: OLMES_0375.
(6) L-Arginine <=> CO2 + Ammonia. Reaction R13308. No gene is listed for this step.

C10-C20 isoprenoid biosynthesis, bacteria (module M00364, partly present)
(1) Dimethylallyl diphosphate + Isopentenyl diphosphate <=> Geranyl diphosphate. Dimethylallyl diphosphate + Isopentenyl diphosphate <=> Diphosphate + Geranyl diphosphate (R01658, EC 2.5.1.1). Catalysed by geranylgeranyl diphosphate synthase, type II: OLMES_4679.
(2) Geranyl diphosphate + Isopentenyl diphosphate <=> trans,trans-Farnesyl diphosphate. Geranyl diphosphate + Isopentenyl diphosphate <=> Diphosphate + trans,trans-Farnesyl diphosphate (R02003, EC 2.5.1.10). Catalysed by geranylgeranyl diphosphate synthase, type II: OLMES_4679.
(3) trans,trans-Farnesyl diphosphate + Isopentenyl diphosphate <=> Geranylgeranyl diphosphate. trans,trans-Farnesyl diphosphate + Isopentenyl diphosphate <=> Diphosphate + Geranylgeranyl diphosphate (R02061, EC 2.5.1.29). Catalysed by geranylgeranyl diphosphate synthase, type II: OLMES_4679.

Tyrosine biosynthesis, chorismate => arogenate => tyrosine (module M00040, partly present)
(1) Chorismate <=> Prephenate (R01715, EC 5.4.99.5). Catalysed by chorismate mutase / prephenate dehydratase: OLMES_3474.
(2) Prephenate <=> L-Arogenate. Reaction R01731. No gene is listed for this step.
(3) L-Arogenate <=> L-Tyrosine. L-Arogenate + NAD+ <=> L-Tyrosine + CO2 + NADH + H+ (R00732, EC 1.3.1.43). Catalysed by cyclohexadieny/prephenate dehydrogenase / 3-phosphoshikimate 1-carboxyvinyltransferase: OLMES_3472.

Further reactions
- 3-Oxo-OPC8-CoA <=> OPC6-CoA. OPC6-CoA + Acetyl-CoA <=> CoA + 3-Oxo-OPC8-CoA (R07891, EC 2.3.1.16). Catalysed by acetyl-CoA acyltransferase: OLMES_2514, OLMES_5092.
- 3-Oxo-OPC6-CoA <=> OPC4-CoA. OPC4-CoA + Acetyl-CoA <=> CoA + 3-Oxo-OPC6-CoA (R07895, EC 2.3.1.16). Catalysed by acetyl-CoA acyltransferase: OLMES_2514, OLMES_5092.
- 3-Oxo-OPC4-CoA <=> (+)-7-Isojasmonic acid CoA. (+)-7-Isojasmonic acid CoA + Acetyl-CoA <=> CoA + 3-Oxo-OPC4-CoA (R07899, EC 2.3.1.16). Catalysed by acetyl-CoA acyltransferase: OLMES_2514, OLMES_5092.
- Acetyl-CoA <=> Acetoacetyl-CoA. 2 Acetyl-CoA <=> CoA + Acetoacetyl-CoA (R00238, EC 2.3.1.16, 2.3.1.9). Catalysed by acetyl-CoA C-acetyltransferase: OLMES_1626, OLMES_1910, OLMES_2468, OLMES_3515, OLMES_4370; acetyl-CoA acyltransferase: OLMES_2514, OLMES_5092.
- (S)-3-Hydroxy-3-methylglutaryl-CoA <=> (R)-Mevalonate. (R)-Mevalonate + CoA + 2 NADP+ <=> (S)-3-Hydroxy-3-methylglutaryl-CoA + 2 NADPH + 2 H+ (R02082, EC 1.1.1.34). Catalysed by hydroxymethylglutaryl-CoA reductase (NADPH): OLMES_2399.
- trans-Anhydromevalonate 5-phosphate <=> Isopentenyl phosphate. trans-Anhydromevalonate 5-phosphate <=> Isopentenyl phosphate + CO2 (R12895, EC 4.1.1.126). Catalysed by flavin prenyltransferase: OLMES_4090.
- (5S,6S)-6-Amino-5-hydroxycyclohexa-1,3-diene-1-carboxylate <=> (1R,6S)-6-Amino-5-oxocyclohex-2-ene-1-carboxylate (R09707, EC 5.3.3.17). Catalysed by trans-2,3-dihydro-3-hydroxyanthranilate isomerase: OLMES_4855.
- 2-Phosphoglycolate <=> Glycolate. 2-Phosphoglycolate + H2O <=> Glycolate + Orthophosphate (R01334, EC 3.1.3.18). Catalysed by phosphoglycolate phosphatase: OLMES_2217, OLMES_4216, OLMES_4531.
- Glyoxylate + L-Glutamate <=> 2-Oxoglutarate + Glycine. Glycine + 2-Oxoglutarate <=> Glyoxylate + L-Glutamate (R00372, EC 2.6.1.44). Catalysed by alanine-glyoxylate transaminase / serine-glyoxylate transaminase / serine-pyruvate transaminase: OLMES_4753.
- Glycine <=> L-Serine. 5,10-Methylenetetrahydrofolate + Glycine + H2O <=> Tetrahydrofolate + L-Serine (R00945, EC 2.1.2.1). Catalysed by glycine hydroxymethyltransferase: OLMES_0801, OLMES_5032.
- L-Serine + Glyoxylate <=> Hydroxypyruvate + Glycine (R00588, EC 2.6.1.45). Catalysed by alanine-glyoxylate transaminase / serine-glyoxylate transaminase / serine-pyruvate transaminase: OLMES_4753.
- Hydroxypyruvate <=> D-Glycerate. D-Glycerate + NAD+ <=> Hydroxypyruvate + NADH + H+ (R01388, EC 1.1.1.29). Catalysed by glycerate dehydrogenase: OLMES_1697.
- D-Glycerate <=> 3-Phospho-D-glycerate. ATP + D-Glycerate <=> ADP + 3-Phospho-D-glycerate (R01514, EC 2.7.1.31). Catalysed by D-glycerate 3-kinase: OLMES_0549.
- Glycine <=> Ammonia. Glycine + Tetrahydrofolate + NAD+ <=> 5,10-Methylenetetrahydrofolate + Ammonia + CO2 + NADH + H+ (R01221, EC 1.4.1.27). Catalysed by glycine cleavage system P protein (glycine dehydrogenase) subunit 1: gcvPA (OLMES_0767); glycine cleavage system P protein (glycine dehydrogenase) subunit 2: gcvPB (OLMES_0768); dihydrolipoyl dehydrogenase: OLMES_3432; glycine cleavage system T protein (aminomethyltransferase): gcvT (OLMES_0765); glycine cleavage system H protein: gcvH (OLMES_0766).
- D-Fructose 6-phosphate <=> D-Mannose 6-phosphate. D-Mannose 6-phosphate <=> D-Fructose 6-phosphate (R00772, EC 5.3.1.8). Catalysed by mannose-1-phosphate guanylyltransferase / mannose-6-phosphate isomerase: OLMES_1958, OLMES_4489.
- D-Mannose 6-phosphate <=> D-Mannose 1-phosphate (R01818, EC 5.4.2.8). Catalysed by phosphomannomutase: OLMES_0886; phosphomannomutase / phosphoglucomutase: OLMES_4566.
- D-Mannose 1-phosphate <=> GDP-mannose. GTP + D-Mannose 1-phosphate <=> Diphosphate + GDP-mannose (R00885, EC 2.7.7.13). Catalysed by mannose-1-phosphate guanylyltransferase / mannose-6-phosphate isomerase: OLMES_1958, OLMES_4489.
- GDP-mannose <=> GDP-L-galactose (R00889, EC 5.1.3.18). Catalysed by GDP-D-mannose 3', 5'-epimerase: OLMES_0399.
- Anthraniloyl-CoA <=> 2-Methylquinolin-4-ol. Anthraniloyl-CoA + 2 Malonyl-CoA <=> 2-Methylquinolin-4-ol + 3 CO2 + 3 CoA (R12049, EC 2.3.1.-). Catalysed by acyl carrier protein: OLMES_1033, OLMES_1034, OLMES_2110, OLMES_2225, OLMES_2814, OLMES_3769.
- Indoleglycerol phosphate <=> Indole. Indoleglycerol phosphate <=> Indole + D-Glyceraldehyde 3-phosphate (R02340, EC 4.2.1.20). Catalysed by tryptophan synthase alpha chain: OLMES_3272, OLMES_3810; tryptophan synthase beta chain: OLMES_3273, OLMES_3809.
- L-Methionine <=> S-Adenosyl-L-methionine. Orthophosphate + Diphosphate + S-Adenosyl-L-methionine <=> ATP + L-Methionine + H2O (R00177, EC 2.5.1.6). Catalysed by S-adenosylmethionine synthetase: OLMES_1714.
- L-Tryptophan <=> 7-Chloro-L-tryptophan. L-Tryptophan + FADH2 + Cl- + Oxygen + H+ <=> 7-Chloro-L-tryptophan + FAD + 2 H2O (R09570, EC 1.14.19.9). Catalysed by tryptophan 7-halogenase: OLMES_3770.
- dTDP-3,4-dioxo-2,6-dideoxy-D-glucose <=> dTDP-3-amino-2,3,6-trideoxy-4-keto-D-glucose. dTDP-3,4-dioxo-2,6-dideoxy-D-glucose + L-Glutamate <=> dTDP-3-amino-2,3,6-trideoxy-4-keto-D-glucose + 2-Oxoglutarate (R06631, EC 2.6.1.-). Catalysed by dTDP-3-amino-2,3,6-trideoxy-4-keto-D-glucose/dTDP-3-amino-3,4,6-trideoxy-alpha-D-glucose/dTDP-2,6-dideoxy-D-kanosamine transaminase: OLMES_5572.
- dTDP-3-oxo-4,6-dideoxy-D-glucose <=> dTDP-3-amino-3,4,6-trideoxy-D-glucose. dTDP-3-oxo-4,6-dideoxy-D-glucose + L-Glutamate <=> dTDP-3-amino-3,4,6-trideoxy-D-glucose + 2-Oxoglutarate (R06426, EC 2.6.1.106). Catalysed by dTDP-3-amino-2,3,6-trideoxy-4-keto-D-glucose/dTDP-3-amino-3,4,6-trideoxy-alpha-D-glucose/dTDP-2,6-dideoxy-D-kanosamine transaminase: OLMES_5572.
- dTDP-3-oxo-2,6-dideoxy-D-glucose <=> dTDP-2,6-dideoxy-D-kanosamine (R08928). Catalysed by dTDP-3-amino-2,3,6-trideoxy-4-keto-D-glucose/dTDP-3-amino-3,4,6-trideoxy-alpha-D-glucose/dTDP-2,6-dideoxy-D-kanosamine transaminase: OLMES_5572.
- Prephenate <=> Phenylpyruvate. Prephenate <=> Phenylpyruvate + H2O + CO2 (R01373, EC 4.2.1.51). Catalysed by prephenate dehydratase: OLMES_4514; chorismate mutase / prephenate dehydratase: OLMES_3474.
- Phenylpyruvate <=> L-Phenylalanine. L-Phenylalanine + 2-Oxoglutarate <=> Phenylpyruvate + L-Glutamate (R00694, EC 2.6.1.1, 2.6.1.9). Catalysed by aspartate aminotransferase: OLMES_3465, OLMES_4515; histidinol-phosphate aminotransferase: OLMES_3404, OLMES_3473.
- L-Arogenate <=> L-Phenylalanine. L-Arogenate <=> L-Phenylalanine + H2O + CO2 (R00691, EC 4.2.1.51). Catalysed by prephenate dehydratase: OLMES_4514; chorismate mutase / prephenate dehydratase: OLMES_3474.
- L-Glutamate + L-Cysteine => gamma-L-Glutamyl-L-cysteine. ATP + L-Glutamate + L-Cysteine <=> ADP + Orthophosphate + gamma-L-Glutamyl-L-cysteine (R00894, EC 6.3.2.2). Catalysed by glutamate---cysteine ligase: OLMES_0103.
- L-Histidine => Hercynine. L-Histidine + 3 S-Adenosyl-L-methionine + H+ <=> Hercynine + 3 S-Adenosyl-L-homocysteine (R01169, EC 2.1.1.44). Catalysed by L-histidine Nalpha-methyltransferase: OLMES_0872.
- trans,trans-Farnesyl diphosphate <=> di-trans,poly-cis-Undecaprenyl diphosphate. trans,trans-Farnesyl diphosphate + 8 Isopentenyl diphosphate <=> di-trans,poly-cis-Undecaprenyl diphosphate + 8 Diphosphate (R06447, EC 2.5.1.31). Catalysed by undecaprenyl diphosphate synthase: OLMES_1974.
- trans,trans-Farnesyl diphosphate <=> all-trans-Octaprenyl diphosphate. trans,trans-Farnesyl diphosphate + 5 Isopentenyl diphosphate <=> all-trans-Octaprenyl diphosphate + 5 Diphosphate (R09248, EC 2.5.1.90). Catalysed by octaprenyl-diphosphate synthase: OLMES_0814.
- Acyl-carrier protein + Malonyl-CoA <=> Malonyl-[acyl-carrier protein]. Malonyl-CoA + Acyl-carrier protein <=> CoA + Malonyl-[acyl-carrier protein] (R01626, EC 2.3.1.39). Catalysed by [acyl-carrier-protein] S-malonyltransferase: OLMES_2223.
- Acetate <=> Acetyl-CoA. ATP + Acetate + CoA <=> AMP + Diphosphate + Acetyl-CoA (R00235, EC 6.2.1.1). Catalysed by acetyl-CoA synthetase: OLMES_4400.
- Propanoyl-CoA + Acetyl-CoA <=> 2-Methylacetoacetyl-CoA. Propanoyl-CoA + Acetyl-CoA <=> CoA + 2-Methylacetoacetyl-CoA (R00927, EC 2.3.1.16). Catalysed by acetyl-CoA acyltransferase: OLMES_2514, OLMES_5092.
- Acetaldehyde <=> Acetate. Acetaldehyde + NADP+ + H2O <=> Acetate + NADPH + H+ (R00711, EC 1.2.1.-). Catalysed by aldehyde dehydrogenase: OLMES_0464.
- Malonyl-CoA <=> Dodecanoyl-[acyl-carrier protein]. Malonyl-CoA + Acetyl-CoA <=> Dodecanoyl-[acyl-carrier protein] (R11671). Catalysed by 3-oxoacyl-[acyl-carrier protein] reductase: OLMES_1019, fabG (OLMES_2224), OLMES_4296, OLMES_4371; enoyl-[acyl-carrier protein] reductase I: fabI (OLMES_3048); [acyl-carrier-protein] S-malonyltransferase: OLMES_2223.
- L-Aspartate <=> Oxaloacetate. L-Aspartate + 2-Oxoglutarate <=> Oxaloacetate + L-Glutamate (R00355, EC 2.6.1.1). Catalysed by aspartate aminotransferase: OLMES_3465, OLMES_4515.
- Oxaloacetate <=> Phosphoenolpyruvate. ATP + Oxaloacetate <=> ADP + Phosphoenolpyruvate + CO2 (R00341, EC 4.1.1.49). Catalysed by phosphoenolpyruvate carboxykinase (ATP): OLMES_0333.
- Pyruvate <=> Phosphoenolpyruvate. ATP + Pyruvate + H2O <=> AMP + Phosphoenolpyruvate + Orthophosphate (R00199, EC 2.7.9.2). Catalysed by pyruvate, water dikinase: OLMES_2201.
- Pyruvate <=> Phosphoenolpyruvate. ATP + Pyruvate <=> ADP + Phosphoenolpyruvate (R00200, EC 2.7.1.40). Catalysed by pyruvate kinase: OLMES_0550.
- Pyruvate <=> Acetyl-CoA. Pyruvate + CoA + NAD+ <=> Acetyl-CoA + CO2 + NADH + H+ (R00209, EC 1.2.1.104). Catalysed by pyruvate dehydrogenase E1 component: OLMES_1512; dihydrolipoyl dehydrogenase: OLMES_3432; pyruvate dehydrogenase E2 component (dihydrolipoyllysine-residue acetyltransferase): OLMES_1513.
- 4-Coumarate <=> 4-Hydroxystyrene. 4-Coumarate <=> 4-Hydroxystyrene + CO2 (R02952, EC 4.1.1.102). Catalysed by flavin prenyltransferase: OLMES_4090.
- Sinapyl alcohol <=> Syringyl lignin (R03919, EC 1.11.1.21). Catalysed by catalase-peroxidase: OLMES_0400.
- L-Tyrosine <=> 3-(4-Hydroxyphenyl)pyruvate. L-Tyrosine + 2-Oxoglutarate <=> 3-(4-Hydroxyphenyl)pyruvate + L-Glutamate (R00734, EC 2.6.1.1, 2.6.1.9). Catalysed by aspartate aminotransferase: OLMES_3465, OLMES_4515; histidinol-phosphate aminotransferase: OLMES_3404, OLMES_3473.
- Coniferyl alcohol <=> Guaiacyl lignin (R02596, EC 1.11.1.21). Catalysed by catalase-peroxidase: OLMES_0400.
- 4-Coumaryl alcohol <=> p-Hydroxyphenyl lignin (R04007, EC 1.11.1.21). Catalysed by catalase-peroxidase: OLMES_0400.
- Dimethylallyl diphosphate <=> tRNA containing 6-isopentenyladenosine. Dimethylallyl diphosphate + tRNA adenine <=> Diphosphate + tRNA containing 6-isopentenyladenosine (R01122, EC 2.5.1.75). Catalysed by tRNA dimethylallyltransferase: OLMES_1832.
- Dimethylallyl diphosphate <=> 1-Hydroxy-2-methyl-2-butenyl 4-diphosphate. Dimethylallyl diphosphate + 2 Oxidized ferredoxin + H2O <=> 1-Hydroxy-2-methyl-2-butenyl 4-diphosphate + 2 Reduced ferredoxin + 2 H+ (R08210, EC 1.17.7.4). Catalysed by 4-hydroxy-3-methylbut-2-en-1-yl diphosphate reductase: OLMES_0825.
- Menaquinone <=> Menaquinol. Menaquinone + H+ + NADH <=> Menaquinol + NAD+ (R02964, EC 1.6.5.2). Catalysed by NAD(P)H dehydrogenase (quinone): OLMES_3652.
- 2,3-Dihydroxybenzoate <=> Enterochelin. 6 ATP + 3 2,3-Dihydroxybenzoate + 3 L-Serine <=> Enterochelin + 6 AMP + 6 Diphosphate (R07644, EC 6.3.2.14). Catalysed by enterobactin synthetase component D / holo-[acyl-carrier protein] synthase: OLMES_2730.
- Phylloquinol <=> Phylloquinone. Phylloquinone + NADH + H+ <=> Phylloquinol + NAD+ (R03816, EC 1.6.5.2). Catalysed by NAD(P)H dehydrogenase (quinone): OLMES_3652.
- L-Valine <=> 3-Methyl-2-oxobutanoic acid. L-Valine + Pyruvate <=> 3-Methyl-2-oxobutanoic acid + L-Alanine (R01215, EC 2.6.1.66). Catalysed by valine--pyruvate aminotransferase: OLMES_3621; alanine-synthesizing transaminase: OLMES_2278.
- L-Valine <=> 3-Methyl-2-oxobutanoic acid. L-Valine + H2O + NAD+ <=> 3-Methyl-2-oxobutanoic acid + Ammonia + NADH + H+ (R01434, EC 1.4.1.9). Catalysed by leucine dehydrogenase: OLMES_0859.
- L-Isoleucine <=> (S)-3-Methyl-2-oxopentanoic acid. L-Isoleucine + NAD+ + H2O <=> (S)-3-Methyl-2-oxopentanoic acid + Ammonia + NADH + H+ (R02196, EC 1.4.1.9). Catalysed by leucine dehydrogenase: OLMES_0859.
- 2-Oxoglutarate <=> Succinyl-CoA. 2-Oxoglutarate + CoA + NAD+ <=> Succinyl-CoA + CO2 + NADH + H+ (R08549, EC 1.2.1.105). Catalysed by 2-oxoglutarate dehydrogenase E1 component: OLMES_3434; dihydrolipoyl dehydrogenase: OLMES_3432; 2-oxoglutarate dehydrogenase E2 component (dihydrolipoamide succinyltransferase): OLMES_3433.
- L-Glutamate <=> 2-Oxoglutarate. 2 L-Glutamate + NADP+ <=> L-Glutamine + 2-Oxoglutarate + NADPH + H+ (R00114, EC 1.4.1.13). Catalysed by glutamate synthase (NADPH) large chain: OLMES_0793; glutamate synthase (NADPH) small chain: OLMES_0794.
- L-Glutamate <=> L-Glutamyl 5-phosphate. ATP + L-Glutamate <=> ADP + L-Glutamyl 5-phosphate (R00239, EC 2.7.2.11). Catalysed by glutamate 5-kinase: OLMES_0818.
- L-Glutamate <=> N-Acetyl-L-glutamate. Acetyl-CoA + L-Glutamate <=> CoA + N-Acetyl-L-glutamate (R00259, EC 2.3.1.1). Catalysed by glutamate N-acetyltransferase / amino-acid N-acetyltransferase: OLMES_4687; amino-acid N-acetyltransferase: OLMES_4561; N-acetylglutamate synthase: OLMES_3980.
- N-Acetyl-L-glutamate <=> N-Acetyl-L-glutamate 5-phosphate. ATP + N-Acetyl-L-glutamate <=> ADP + N-Acetyl-L-glutamate 5-phosphate (R02649, EC 2.7.2.8). Catalysed by acetylglutamate kinase: OLMES_4565.
- L-Glutamate + L-Aspartate 4-semialdehyde <=> 2-Oxoglutarate + L-2,4-Diaminobutanoate (R06977, EC 2.6.1.76). Catalysed by diaminobutyrate-2-oxoglutarate transaminase: OLMES_1456.
- Uroporphyrinogen I <=> Coproporphyrinogen I. Uroporphyrinogen I <=> Coproporphyrinogen I + 4 CO2 (R04972, EC 4.1.1.37). Catalysed by uroporphyrinogen decarboxylase: OLMES_0795.
- Protoporphyrin <=> Magnesium protoporphyrin. ATP + Protoporphyrin + Magnesium cation + H2O <=> ADP + Orthophosphate + Magnesium protoporphyrin + 2 H+ (R03877, EC 6.6.1.1). Catalysed by magnesium chelatase subunit D: OLMES_2748.
- Heme <=> Heme O. Heme + H2O + trans,trans-Farnesyl diphosphate <=> Heme O + Diphosphate (R07411, EC 2.5.1.141). Catalysed by heme o synthase: OLMES_3243.
- Heme O <=> Heme A. Heme O + H2O + 2 Acceptor <=> Heme A + 2 Reduced acceptor (R07412, EC 1.17.99.9). Catalysed by heme a synthase: OLMES_3242.
- Heme <=> Biliverdin-IX-delta. Heme + 3 Reduced acceptor + 3 Oxygen <=> Biliverdin-IX-delta + CO + Fe2+ + 3 Acceptor + 3 H2O (R11816, EC 1.14.99.58). Catalysed by heme oxygenase (biliverdin-IX-beta and delta-forming): OLMES_1062.
- 3-Phospho-D-glycerate <=> 3-Phospho-D-glyceroyl phosphate. ATP + 3-Phospho-D-glycerate <=> ADP + 3-Phospho-D-glyceroyl phosphate (R01512, EC 2.7.2.3). Catalysed by phosphoglycerate kinase: OLMES_1719.
- 3-Phospho-D-glycerate <=> 3-Phosphonooxypyruvate. 3-Phospho-D-glycerate + NAD+ <=> 3-Phosphonooxypyruvate + NADH + H+ (R01513, EC 1.1.1.95). Catalysed by D-3-phosphoglycerate dehydrogenase / 2-oxoglutarate reductase: OLMES_1753, OLMES_4166.
- L-Serine <=> Pyruvate. L-Serine <=> Pyruvate + Ammonia (R00220, EC 4.3.1.17, 4.3.1.19). Catalysed by L-serine dehydratase: OLMES_5119; threonine dehydratase: ilvA (OLMES_0986), OLMES_1115, OLMES_1129.
- L-Serine <=> O-Phospho-L-serine. O-Phospho-L-serine + H2O <=> L-Serine + Orthophosphate (R00582, EC 3.1.3.3). Catalysed by phosphoserine phosphatase: OLMES_1811; phosphoserine / homoserine phosphotransferase: OLMES_3317.
- O-Phospho-L-serine <=> 3-Phosphonooxypyruvate. O-Phospho-L-serine + 2-Oxoglutarate <=> 3-Phosphonooxypyruvate + L-Glutamate (R04173, EC 2.6.1.52). Catalysed by phosphoserine aminotransferase: OLMES_0435.
- L-Homocysteine <=> L-Methionine. 5-Methyltetrahydrofolate + L-Homocysteine <=> Tetrahydrofolate + L-Methionine (R00946, EC 2.1.1.13). Catalysed by 5-methyltetrahydrofolate--homocysteine methyltransferase: OLMES_3021.
- 2-(2'-Methylthio)ethylmalic acid <=> 3-(2'-Methylthio)ethylmalic acid (R08620, EC 4.2.1.170). Catalysed by 3-isopropylmalate/(R)-2-methylmalate dehydratase large subunit: OLMES_3280.
- 2-Oxo-5-methylthiopentanoic acid <=> Homomethionine. 2-Oxo-5-methylthiopentanoic acid + L-Amino acid <=> Homomethionine + 2-Oxo acid (R08622, EC 2.6.1.-). Catalysed by branched-chain amino acid aminotransferase: OLMES_0747, OLMES_1049.
- L-Homocysteine <=> L-Methionine. 5-Methyltetrahydropteroyltri-L-glutamate + L-Homocysteine <=> Tetrahydropteroyltri-L-glutamate + L-Methionine (R04405, EC 2.1.1.14). Catalysed by 5-methyltetrahydropteroyltriglutamate--homocysteine methyltransferase: OLMES_5033.
- 2-Phospho-D-glycerate <=> Phosphoenolpyruvate. 2-Phospho-D-glycerate <=> Phosphoenolpyruvate + H2O (R00658, EC 4.2.1.11). Catalysed by enolase 1/2/3: OLMES_3645.
- 2-Phospho-D-glycerate <=> 3-Phospho-D-glycerate (R01518, EC 5.4.2.11, 5.4.2.12). Catalysed by 2,3-bisphosphoglycerate-dependent phosphoglycerate mutase: OLMES_4799; 2,3-bisphosphoglycerate-independent phosphoglycerate mutase: OLMES_1619.
- Ammonia <=> L-Glutamine. L-Glutamine + H2O <=> L-Glutamate + Ammonia (R00256, EC 6.3.5.5). Catalysed by carbamoyl-phosphate synthase large subunit: OLMES_1488, OLMES_5582; carbamoyl-phosphate synthase small subunit: OLMES_1487.
- L-Proline <=> (S)-1-Pyrroline-5-carboxylate. L-Proline + NAD+ <=> (S)-1-Pyrroline-5-carboxylate + NADH + H+ (R01248, EC 1.5.1.2). Catalysed by pyrroline-5-carboxylate reductase: OLMES_0950.
- L-Proline <=> (S)-1-Pyrroline-5-carboxylate. L-Proline + NADP+ <=> (S)-1-Pyrroline-5-carboxylate + NADPH + H+ (R01251, EC 1.5.1.2). Catalysed by pyrroline-5-carboxylate reductase: OLMES_0950.
- L-Proline <=> (S)-1-Pyrroline-5-carboxylate. L-Proline + Quinone <=> (S)-1-Pyrroline-5-carboxylate + Hydroquinone (R01253, EC 1.5.5.2). Catalysed by RHH-type transcriptional regulator, proline utilization regulon repressor / proline dehydrogenase / delta 1-pyrroline-5-carboxylate dehydrogenase: OLMES_3049.
- ATP + Glycerol <=> ADP + sn-Glycerol 3-phosphate (R00847, EC 2.7.1.30). Catalysed by glycerol kinase: OLMES_1208.
- Links Triacylglycerol and 1,2-Diacyl-sn-glycerol. Triacylglycerol + H2O <=> 1,2-Diacyl-sn-glycerol + Fatty acid (R02250, EC 3.1.1.3). Catalysed by triacylglycerol lipase: OLMES_2418, OLMES_3249, OLMES_4102, OLMES_4108, OLMES_4442, OLMES_4506, OLMES_4743; TAG lipase / steryl ester hydrolase / phospholipase A2 / LPA acyltransferase: OLMES_3325, OLMES_3852.
- CDP-diacylglycerol <=> Phosphatidylserine. CDP-diacylglycerol + L-Serine <=> CMP + Phosphatidylserine (R01800, EC 2.7.8.8). Catalysed by CDP-diacylglycerol---serine O-phosphatidyltransferase: OLMES_0846.
- Phosphatidylserine <=> Phosphatidylethanolamine. Phosphatidylserine <=> Phosphatidylethanolamine + CO2 (R02055, EC 4.1.1.65). Catalysed by phosphatidylserine decarboxylase: OLMES_1817.
